miBC2022_Adlercreutzia_murintestinalis_DSM112345-draft (thh32/MiMiC2): L-cysteine biosynthesis I
Organism: an organism or community that the file does not name
6 reactions and 2 genes.

1. acetyl-CoA:L-serine O-acetyltransferase, EC 2.3.1.30
   Acetyl-CoA + L-Serine -> CoA + O-Acetyl-L-serine  (cytosol)
   Genes: NODE_24_length_29950_cov_15.709671_16567_17364

2. O3-acetyl-L-serine:hydrogen-sulfide 2-amino-2-carboxyethyltransferase, EC 2.5.1.47
   O-Acetyl-L-serine + H2S -> Acetate + L-Cysteine  (cytosol)
   Genes: NODE_5_length_114693_cov_14.935855_51094_52014

3. O3-Acetyl-L-serine acetate-lyase (adding hydrogen sulfide), EC 2.5.1.47
   O-Acetyl-L-serine + H2S2O3 <-> H+ + Acetate + S-sulfocysteine  (cytosol)
   Genes: NODE_5_length_114693_cov_14.935855_51094_52014

4. cysteine synthase (Selenide), EC 2.5.1.47
   O-Acetyl-L-serine + Selenide <-> H+ + Acetate + L-Selenocysteine  (cytosol)
   Genes: NODE_5_length_114693_cov_14.935855_51094_52014

5. O3-Acetyl-L-serine acetate-lyase (adding hydrogen sulfide), EC 2.5.1.47
   O-Acetyl-L-serine + Selenide -> H+ + Acetate + Selenocysteine  (cytosol)
   Genes: NODE_5_length_114693_cov_14.935855_51094_52014

6. O3-acetyl-L-serine:thiosulfate 2-amino-2-carboxyethyltransferase (reducing, L-cysteine-forming), EC 2.5.1.47
   O-Acetyl-L-serine + H2S2O3 + trdrd -> H+ + Acetate + L-Cysteine + Sulfite + trdox  (cytosol)
   Genes: NODE_5_length_114693_cov_14.935855_51094_52014